One subsystem of nodulatedPlant (diCenzo-Lab/011_2023_Soybean_FBA), a genome-scale metabolic model of an organism or community that the file does not name: 6 reactions and 4 genes.
The model file names no subsystems; reactions are grouped by the subsystem or pathway that their identifiers have in BiGG, VMH, KEGG or MetaCyc, so a group may be only a fragment of its pathway.

1. Bacteroid_GALOR
   Bacteroid_gal + Bacteroid_nadp ⇌ Bacteroid_gt14lac + Bacteroid_h + Bacteroid_nadph  (cytosol)
   Genes: Bacteroid_blr3205

2. Bacteroid_GLHH
   Bacteroid_gt14lac + Bacteroid_h2o ⇌ Bacteroid_galctn__D + Bacteroid_h  (cytosol)

3. Bacteroid_GALCTND
   Bacteroid_galctn__D → Bacteroid_2dh3dgal + Bacteroid_h2o  (cytosol)

4. Bacteroid_DDGALK
   Bacteroid_2dh3dgal + Bacteroid_atp → Bacteroid_2dh3dgal6p + Bacteroid_adp + Bacteroid_h  (cytosol)
   Genes: Bacteroid_bll7288

5. Bacteroid_DDPGALA
   Bacteroid_2dh3dgal6p + Bacteroid_h ⇌ Bacteroid_g3p + Bacteroid_pyr  (cytosol)
   Genes: Bacteroid_bll7287

6. Bacteroid_SUCR
   Bacteroid_h2o + Bacteroid_sucr → Bacteroid_fru + Bacteroid_glc_A  (cytosol)
   Genes: Bacteroid_blr0901

Genes: Bacteroid_bll7288, Bacteroid_bll7287, Bacteroid_blr3205, Bacteroid_blr0901

Subsystem: bja00052